AGORA2 Acinetobacter baumannii IS 143, a genome-scale metabolic model of Acinetobacter baumannii IS 143: subsystems with one or two reactions

Polycyclic aromatic hydrocarbon degradation
- 1-Hydroxy-2-naphthoate + 2 H+ + NADH + O2 => 1,2-Naphthalenediol + CO2 + H2O + NAD+ in the cytosol. Salicylate hydroxylase (EC 1.14.13.1), encoded by ACINIS143_RS19315.
- H+ + NADH + O2 + Salicylic acid, o-Hydroxybenzoic acid => Catechol + CO2 + H2O + NAD+ in the cytosol. salicylate,NADH:oxygen oxidoreductase (1-hydroxylating, decarboxylating) (EC 1.14.13.1), encoded by ACINIS143_RS19315.

Carbon fixation pathways in prokaryotes
- 3-hydroxypropanoyl-CoA(4-) <=> H2O + acryloyl-CoA(4-) in the cytosol. 3-Hydroxypropionyl-CoA hydro-lyase, encoded by ACINIS143_RS23580 or ACINIS143_RS21775 or ACINIS143_RS16910 or ACINIS143_RS18200 or ACINIS143_RS12080 or ACINIS143_RS20875.

Aminobenzoate degradation
- 4-nitrophenyl phosphate(2-) + H2O => H+ + phosphate + 4-Hydroxynitrobenzene, p-Nitrophenol in the cytosol. 4-Nitrophenyl phosphate phosphohydrolase (EC 3.1.3.1, 3.1.3.2, 3.1.3.41), encoded by ACINIS143_RS17685.

Phosphonate and phosphinate metabolism
- (2-Aminoethyl)phosphonate + Pyruvate => L-alanine + Phosphonoacetaldehyde in the cytosol. 2 aminoethylphosphonate pyruvate transaminase (EC 2.6.1.37), encoded by ACINIS143_RS12050.

Ascorbate and aldarate metabolism
- L-Arabinonate <=> 2-Dehydro-3-deoxy-L-pentonate + H2O in the cytosol. L-Arabinonate hydro-lyase (EC 4.2.1.25), encoded by ACINIS143_RS19905.

Nucleotide sugar metabolism
- dTTP + D-Glucose 1-phosphate + H+ => dTDP-glucose(2-) + Diphosphate in the cytosol. Glucose-1-Phosphate Thymidylyltransferase (EC 2.7.7.24), no gene assigned.
- dTDP-glucose(2-) => dTDP-4-dehydro-6-deoxy-alpha-D-glucose(2-) + H2O in the cytosol. DTDPglucose 4, 6-Dehydratase (EC 4.2.1.46), no gene assigned.

Galactose metabolism
- D-Glucose 1-phosphate + H+ + UTP <=> Diphosphate + UDPglucose in the cytosol. UTP-Glucose-1-Phosphate Uridylyltransferase (EC 2.7.7.9), encoded by ACINIS143_RS21060.
- UDPglucose <=> UDP-D-galactose(2-) in the cytosol. UDPglucose 4-Epimerase (EC 5.1.3.2), encoded by ACINIS143_RS09365 or ACINIS143_RS21045.

tRNA Charging
- L-Glutamyl-tRNA(Glu) + H+ + NADPH => L-Glutamate 1-semialdehyde + NADP+ + tRNA (Glu) in the cytosol. glutamyl-tRNA reductase (EC 1.2.1.70), encoded by ACINIS143_RS10005.
- ATP + L-glutamate + tRNA (Glu) => AMP + L-Glutamyl-tRNA(Glu) + Diphosphate in the cytosol. Glutamyl-tRNA synthetase (EC 6.1.1.17), encoded by ACINIS143_RS18570.

Miscellaneous
- CO2 + H2O <=> H+ + Bicarbonate in the cytosol. Carboxylic Acid Dissociation (EC 4.2.1.1), encoded by ACINIS143_RS18675 or ACINIS143_RS21985.

Biosynthesis of siderophore group nonribosomal peptides
- H2O + Isochorismate => 2,3-Dihydro-2,3-dihydroxybenzoate + Pyruvate in the cytosol. isochorismatase (EC 3.3.2.1), encoded by ACINIS143_RS19080.

Transport, extracellular
- H+ + Indolepyruvate <=> CO2 + indol-3-ylacetaldehyde in the cytosol. Indole-3-pyruvate decarboxylase (EC 4.1.1.43, 4.1.1.74), encoded by ACINIS143_RS23110.

Aminophosphonate metabolism
- H2O + Phosphonoacetaldehyde => Acetaldehyde + phosphate in the cytosol. phosphonoacetaldehyde hydrolase (EC 3.11.1.1), encoded by ACINIS143_RS12055.

Oxidative phosphorylation
- H2O + Diphosphate => H+ + 2 phosphate in the cytosol. Inorganic Diphosphatase (EC 3.6.1.1), encoded by ACINIS143_RS14310.